Terpenoid backbone biosynthesis in an organism or community that the file does not name
Subsystem of cmtKEGGModel (sysbiomics/Cordyceps_militaris-GEM), a genome-scale metabolic model of an organism or community that the file does not name. It holds 13 reactions and 15 genes.

1. (R)-Mevalonate:NADP+ oxidoreductase (CoA acylating), EC 1.1.1.34
   2 NADP+ + CoA + (R)-Mevalonate <-> 2 NADPH + 2 H+ + (S)-3-Hydroxy-3-methylglutaryl-CoA  (system)
   Genes: CCM_04994

2. ATP:(R)-mevalonate 5-phosphotransferase, EC 2.7.1.36
   ATP + (R)-Mevalonate <-> ADP + (R)-5-Phosphomevalonate  (system)
   Genes: CCM_07937

3. ATP:(R)-5-phosphomevalonate phosphotransferase, EC 2.7.4.2
   ATP + (R)-5-Phosphomevalonate <-> ADP + (R)-5-Diphosphomevalonate  (system)
   Genes: CCM_05380

4. ATP:(R)-5-diphosphomevalonate carboxy-lyase (adding ATP; isopentenyl-diphosphate-forming);, EC 4.1.1.33
   ATP + (R)-5-Diphosphomevalonate <-> ADP + Orthophosphate + CO2 + Isopentenyl diphosphate  (system)
   Genes: CCM_08582

5. Isopentenyl-diphosphate delta3-delta2-isomerase, EC 5.3.3.2
   Isopentenyl diphosphate <-> Dimethylallyl diphosphate  (system)
   Genes: CCM_04017

6. Dimethylallyl-diphosphate:isopentenyl-diphosphate dimethylallyltranstransferase, EC 2.5.1.1
   Isopentenyl diphosphate + Dimethylallyl diphosphate <-> Diphosphate + Geranyl diphosphate  (system)
   Genes: (CCM_03203) or (CCM_03697)

7. Geranyl-diphosphate:isopentenyl-diphosphate geranyltrans-transferase, EC 2.5.1.10
   Isopentenyl diphosphate + Geranyl diphosphate <-> Diphosphate + trans,trans-Farnesyl diphosphate  (system)
   Genes: (CCM_03203) or (CCM_03697)

8. trans,trans-Farnesyl-diphosphate:isopentenyl-diphosphate farnesyltranstransferase, EC 2.5.1.29
   Isopentenyl diphosphate + trans,trans-Farnesyl diphosphate <-> Diphosphate + Geranylgeranyl diphosphate  (system)
   Genes: CCM_03697

9. geranylgeranyl-diphosphate:isopentenyl-diphosphate transferase (adding 2 isopentenyl units), EC 2.5.1.82
   2 Isopentenyl diphosphate + Geranylgeranyl diphosphate <-> 2 Diphosphate + all-trans-Hexaprenyl diphosphate  (system)
   Genes: CCM_00496

10. (2E,6E)-farnesyl-diphosphate:isopentenyl-diphosphate farnesyltranstransferase (adding 3 isopentenyl units), EC 2.5.1.83
   3 Isopentenyl diphosphate + trans,trans-Farnesyl diphosphate <-> 3 Diphosphate + all-trans-Hexaprenyl diphosphate  (system)
   Genes: CCM_00496

11. farnesyl-diphosphate:protein-cysteine farnesyltransferase, EC 2.5.1.58
   trans,trans-Farnesyl diphosphate + Protein-cysteine <-> Diphosphate + S-Farnesyl protein  (system)
   Genes: (CCM_05066) or (CCM_05579) or (CCM_07935)

12. CAAX protease, EC 3.4.22.-, 3.4.24.84
   H2O + S-Farnesyl protein <-> Peptide + Protein C-terminal S-farnesyl-L-cysteine  (system)
   Genes: (CCM_02175) or (CCM_05829) or (CCM_07901)

13. S-Adenosyl-L-methionine:protein-C-terminal-S-farnesyl-L-cysteine O-methyltransferase, EC 2.1.1.100
   S-Adenosyl-L-methionine + Protein C-terminal S-farnesyl-L-cysteine <-> S-Adenosyl-L-homocysteine + Protein C-terminal S-farnesyl-L-cysteine methyl ester  (system)
   Genes: CCM_05030

Genes: CCM_08582, CCM_04017, CCM_03203, CCM_03697, CCM_04994, CCM_07937, CCM_05380, CCM_05030, CCM_00496, CCM_05066, CCM_05579, CCM_07935, CCM_02175, CCM_05829, CCM_07901